Pathway: Metabolic pathways - Verticillium dahliae (part 5 of 9)
KEGG pathway vda01100
Organism: Verticillium dahliae (Eukaryotes > Fungi > Ascomycetes > Sordariomycetes)
Genes are placed on KEGG's reference pathway by orthology. The organism may not use every step.

Ornithine biosynthesis, glutamate => ornithine (module M00028, partly present):
(4) N-Acetyl-L-glutamate 5-semialdehyde <=> N-Acetylornithine. N-Acetylornithine + 2-Oxoglutarate <=> N-Acetyl-L-glutamate 5-semialdehyde + L-Glutamate (R02283, EC 2.6.1.11). Catalysed by acetylornithine aminotransferase: VDAG_07725.
(5) N-Acetylornithine <=> L-Ornithine. N-Acetylornithine + H2O <=> Acetate + L-Ornithine (R00669, EC 3.5.1.16). Catalysed by acetylornithine deacetylase: VDAG_02948. Alternatively: N-Acetylornithine + L-Glutamate <=> L-Ornithine + N-Acetyl-L-glutamate (R02282, EC 2.3.1.35). Catalysed by glutamate N-acetyltransferase / amino-acid N-acetyltransferase: VDAG_08462.

Coenzyme A biosynthesis, pantothenate => CoA (module M00120, partly present):
(1) Pantothenate <=> D-4'-Phosphopantothenate. ATP + Pantothenate <=> ADP + D-4'-Phosphopantothenate (R03018, EC 2.7.1.33). Catalysed by type II pantothenate kinase: VDAG_02524.
(2) D-4'-Phosphopantothenate <=> (R)-4'-Phosphopantothenoyl-L-cysteine. ATP + D-4'-Phosphopantothenate + L-Cysteine <=> AMP + Diphosphate + (R)-4'-Phosphopantothenoyl-L-cysteine (R04230, EC 6.3.2.51). Catalysed by phosphopantothenate---cysteine ligase (ATP): VDAG_01811.
(3) (R)-4'-Phosphopantothenoyl-L-cysteine <=> Pantetheine 4'-phosphate. (R)-4'-Phosphopantothenoyl-L-cysteine <=> Pantetheine 4'-phosphate + CO2 (R03269, EC 4.1.1.36). Catalysed by phosphopantothenoylcysteine decarboxylase: VDAG_02577.
(4) Pantetheine 4'-phosphate <=> Dephospho-CoA. Reaction R03035. No gene is listed for this step.
(5) Dephospho-CoA <=> CoA. ATP + Dephospho-CoA <=> ADP + CoA (R00130, EC 2.7.1.24). Catalysed by dephospho-CoA kinase: VDAG_05887.

Sphingosine biosynthesis (module M00099, partly present):
(1) Palmitoyl-CoA <=> 3-Dehydrosphinganine. Palmitoyl-CoA + L-Serine <=> 3-Dehydrosphinganine + CoA + CO2 (R01281, EC 2.3.1.50). Catalysed by serine palmitoyltransferase: VDAG_02342, VDAG_09591.
(2) 3-Dehydrosphinganine <=> Sphinganine. Reaction R02978. No gene is listed for this step.
(3) Sphinganine <=> Dihydroceramide. Acyl-CoA + Sphinganine <=> CoA + Dihydroceramide (R06517, EC 2.3.1.297). Catalysed by very-long-chain ceramide synthase: VDAG_02761, VDAG_06672.
(4) Dihydroceramide <=> N-Acylsphingosine. Dihydroceramide + 2 Ferrocytochrome b5 + Oxygen + 2 H+ <=> N-Acylsphingosine + 2 Ferricytochrome b5 + 2 H2O (R06519, EC 1.14.19.17). Catalysed by sphingolipid 4-desaturase/C4-monooxygenase: VDAG_00237.
(5) N-Acylsphingosine <=> Sphingosine. N-Acylsphingosine + H2O <=> Fatty acid + Sphingosine (R01494, EC 3.5.1.23). Catalysed by neutral ceramidase: VDAG_01556.

Betaine degradation, bacteria, betaine => pyruvate (module M00975, partly present):
(1) Betaine <=> N,N-Dimethylglycine. Reaction R13016. No gene is listed for this step.
(2) N,N-Dimethylglycine <=> Sarcosine. N,N-Dimethylglycine + Tetrahydrofolate + Oxygen <=> Sarcosine + 5,10-Methylenetetrahydrofolate + Hydrogen peroxide (R01564, EC 1.5.3.10). Catalysed by dimethylglycine oxidase: VDAG_05053.
(3) Sarcosine <=> Glycine. Sarcosine + H2O + Oxygen <=> Glycine + Formaldehyde + Hydrogen peroxide (R00610, EC 1.5.3.1). Catalysed by sarcosine oxidase / L-pipecolate oxidase: VDAG_01565, VDAG_01611, VDAG_08214.
(4) Glycine <=> L-Serine. Reaction R00945 (VDAG_00824, VDAG_06689), as in step 1 of module M00141.
(5) L-Serine <=> Pyruvate. L-Serine <=> Pyruvate + Ammonia (R00220, EC 4.3.1.17, 4.3.1.19). Catalysed by threonine dehydratase: VDAG_01152, VDAG_08601; L-serine/L-threonine ammonia-lyase: VDAG_09751, VDAG_09970.

C10-C20 isoprenoid biosynthesis, non-plant eukaryotes (module M00367, partly present):
(1) Dimethylallyl diphosphate + Isopentenyl diphosphate <=> Geranyl diphosphate. Dimethylallyl diphosphate + Isopentenyl diphosphate <=> Diphosphate + Geranyl diphosphate (R01658, EC 2.5.1.1). Catalysed by farnesyl diphosphate synthase: VDAG_08530; geranylgeranyl diphosphate synthase, type III: VDAG_08571.
(2) Geranyl diphosphate + Isopentenyl diphosphate <=> trans,trans-Farnesyl diphosphate. Geranyl diphosphate + Isopentenyl diphosphate <=> Diphosphate + trans,trans-Farnesyl diphosphate (R02003, EC 2.5.1.10). Catalysed by farnesyl diphosphate synthase: VDAG_08530; geranylgeranyl diphosphate synthase, type III: VDAG_08571.
(3) trans,trans-Farnesyl diphosphate + Isopentenyl diphosphate <=> Geranylgeranyl diphosphate. trans,trans-Farnesyl diphosphate + Isopentenyl diphosphate <=> Diphosphate + Geranylgeranyl diphosphate (R02061, EC 2.5.1.29). Catalysed by geranylgeranyl diphosphate synthase, type III: VDAG_08571.

Methionine degradation (module M00035, partly present):
(1) L-Methionine <=> S-Adenosyl-L-methionine. Reaction R00177 (VDAG_03272), as in step 1 of module M00034.
(2) S-Adenosyl-L-methionine <=> S-Adenosyl-L-homocysteine. S-Adenosyl-L-methionine + DNA cytosine <=> S-Adenosyl-L-homocysteine + 5-Methylcytosine in DNA (R04858, EC 2.1.1.37). Catalysed by DNA (cytosine-5)-methyltransferase 1: VDAG_00829, VDAG_01783.
(3) S-Adenosyl-L-homocysteine <=> L-Homocysteine. S-Adenosyl-L-homocysteine + H2O <=> Adenosine + L-Homocysteine (R00192, EC 3.13.2.1). Catalysed by adenosylhomocysteinase: VDAG_07814.
(4) L-Serine + L-Homocysteine <=> L-Cystathionine. Reaction R01290. No gene is listed for this step.

Inositol phosphate metabolism, PI=> PIP2 => Ins(1,4,5)P3 => Ins(1,3,4,5)P4 (module M00130, partly present):
(1) 1-Phosphatidyl-D-myo-inositol <=> 1-Phosphatidyl-1D-myo-inositol 4-phosphate. ATP + 1-Phosphatidyl-D-myo-inositol <=> ADP + 1-Phosphatidyl-1D-myo-inositol 4-phosphate (R03361, EC 2.7.1.67). Catalysed by phosphatidylinositol 4-kinase A: VDAG_08800; phosphatidylinositol 4-kinase type 2: VDAG_08987; phosphatidylinositol 4-kinase B: VDAG_05877.
(2) 1-Phosphatidyl-1D-myo-inositol 4-phosphate <=> 1-Phosphatidyl-D-myo-inositol 4,5-bisphosphate. ATP + 1-Phosphatidyl-1D-myo-inositol 4-phosphate <=> ADP + 1-Phosphatidyl-D-myo-inositol 4,5-bisphosphate (R03469, EC 2.7.1.68). Catalysed by 1-phosphatidylinositol-4-phosphate 5-kinase: VDAG_09935.
(3) 1-Phosphatidyl-D-myo-inositol 4,5-bisphosphate <=> D-myo-Inositol 1,4,5-trisphosphate. 1-Phosphatidyl-D-myo-inositol 4,5-bisphosphate + H2O <=> D-myo-Inositol 1,4,5-trisphosphate + 1,2-Diacyl-sn-glycerol (R03435, EC 3.1.4.11). Catalysed by phosphatidylinositol phospholipase C, delta: VDAG_01893, VDAG_09501, VDAG_09958.
(4) D-myo-Inositol 1,4,5-trisphosphate <=> 1D-myo-Inositol 1,3,4,5-tetrakisphosphate. Reaction R03433. No gene is listed for this step.

Molybdenum cofactor biosynthesis, GTP => molybdenum cofactor (module M00880, partly present):
(1) GTP <=> (8S)-3',8-Cyclo-7,8-dihydroguanosine 5'-triphosphate. Reaction R09394. No gene is listed for this step.
(2) (8S)-3',8-Cyclo-7,8-dihydroguanosine 5'-triphosphate <=> Precursor Z. Reaction R11372. No gene is listed for this step.
(3) Precursor Z <=> Molybdopterin. Precursor Z + 2 Thiocarboxy-[sulfur-carrier protein] <=> Molybdopterin + 2 Sulfur-carrier protein (R09395, EC 2.8.1.12). Catalysed by molybdopterin synthase catalytic subunit: VDAG_01727.
(4) Molybdopterin <=> Adenylated molybdopterin. ATP + Molybdopterin <=> Diphosphate + Adenylated molybdopterin (R09726, EC 2.7.7.75). Catalysed by gephyrin: VDAG_00387.
(5) Adenylated molybdopterin <=> Molybdoenzyme molybdenum cofactor. Adenylated molybdopterin + Molybdate <=> Molybdoenzyme molybdenum cofactor + AMP + H2O (R09735, EC 2.10.1.1). Catalysed by molybdopterin molybdotransferase: VDAG_08059; gephyrin: VDAG_00387.

Proline metabolism (module M00972, partly present):
(1) L-Ornithine <=> L-Glutamate 5-semialdehyde. L-Ornithine + 2-Oxoglutarate <=> L-Glutamate 5-semialdehyde + L-Glutamate (R00667, EC 2.6.1.13). Catalysed by ornithine--oxo-acid transaminase: VDAG_05743.
(2) L-Glutamate 5-semialdehyde <=> (S)-1-Pyrroline-5-carboxylate. L-Glutamate 5-semialdehyde <=> (S)-1-Pyrroline-5-carboxylate + H2O (R03314). Non-enzymatic.
(3) (S)-1-Pyrroline-5-carboxylate <=> L-Proline. L-Proline + NAD+ <=> (S)-1-Pyrroline-5-carboxylate + NADH + H+ (R01248, EC 1.5.1.2). Catalysed by pyrroline-5-carboxylate reductase: VDAG_03502, VDAG_08110. Alternatively: Reaction R01251 (VDAG_03502, VDAG_08110), as in step 4 of module M00015.
(4) L-Proline <=> (S)-1-Pyrroline-5-carboxylate. Reaction R01253. No gene is listed for this step.

Fusarinine C biosynthesis, ornithine => fusarinine C (module M01071, partly present):
(1) (R)-Mevalonate <=> Mevalonyl-CoA (R13751). Catalysed by mevalonyl-CoA ligase: VDAG_03963.
(2) Mevalonyl-CoA <=> Anhydromevalonyl-CoA. Reaction R13752. No gene is listed for this step.
(3) New starting compound: L-Ornithine <=> N5-Hydroxy-L-ornithine. L-Ornithine + NADH + H+ + Oxygen <=> N5-Hydroxy-L-ornithine + NAD+ + H2O (R10790, EC 1.14.13.196). Catalysed by L-ornithine N5-monooxygenase: VDAG_05313. Alternatively: Reaction R10789 (VDAG_05313), as in step 1 of module M01070.
(4) Anhydromevalonyl-CoA + N5-Hydroxy-L-ornithine <=> N5-Anhydromevalonyl-N5-hydroxy-L-ornithine. N5-Hydroxy-L-ornithine + Anhydromevalonyl-CoA <=> N5-Anhydromevalonyl-N5-hydroxy-L-ornithine + CoA (R13753, EC 2.3.1.-). Catalysed by N5-hydroxy-L-ornithine N5-transacylase: VDAG_03962.
(5) N5-Anhydromevalonyl-N5-hydroxy-L-ornithine <=> Fusarinine C. 3 N5-Anhydromevalonyl-N5-hydroxy-L-ornithine <=> Fusarinine C (R13754). Catalysed by fusarinine C synthase: VDAG_03964.

GPI-anchor remodeling (module M00983, partly present):
(1) C22970 <=> C22971. C22970 + H2O <=> C22971 + Hexadecanoic acid (R13398, EC 3.-.-.-). Catalysed by GPI inositol-deacylase: VDAG_09040.
(2) C22971 <=> C22963. C22971 + H2O <=> C22963 + Ethanolamine phosphate (R13399, EC 3.1.-.-). Catalysed by ethanolamine phosphate phosphodiesterase: VDAG_01063, VDAG_06219.
(3) C22963 <=> C22964. C22963 + H2O <=> C22964 + Unsaturated fatty acid (R13394, EC 3.1.1.-). Catalysed by post-GPI attachment to proteins factor 3: VDAG_03193.
(4) C22964 <=> C22965. Reaction R13396. No gene is listed for this step.

Phenylalanine biosynthesis, chorismate => phenylpyruvate => phenylalanine (module M00024, partly present):
(1) Chorismate <=> Prephenate. Reaction R01715. No gene is listed for this step.
(2) Prephenate <=> Phenylpyruvate. Prephenate <=> Phenylpyruvate + H2O + CO2 (R01373, EC 4.2.1.51). Catalysed by prephenate dehydratase: VDAG_05826.
(3) Phenylpyruvate <=> L-Phenylalanine. L-Phenylalanine + 2-Oxoglutarate <=> Phenylpyruvate + L-Glutamate (R00694, EC 2.6.1.1, 2.6.1.5, 2.6.1.57, 2.6.1.9). Catalysed by histidinol-phosphate aminotransferase: VDAG_00599; aromatic amino acid aminotransferase I / 2-aminoadipate transaminase: VDAG_04481; aspartate aminotransferase, cytoplasmic: VDAG_10169; aspartate aminotransferase, mitochondrial: VDAG_01258.

GABA biosynthesis, eukaryotes, putrescine => GABA (module M00135, partly present):
(1) Putrescine <=> N-Acetylputrescine. Reaction R01156. No gene is listed for this step.
(2) N-Acetylputrescine <=> N4-Acetylaminobutanal. N-Acetylputrescine + H2O + Oxygen <=> N4-Acetylaminobutanal + Ammonia + Hydrogen peroxide (R04025, EC 1.4.3.4). Catalysed by monoamine oxidase: VDAG_07251.
(3) N4-Acetylaminobutanal <=> 4-Acetamidobutanoate. N4-Acetylaminobutanal + NAD+ + H2O <=> 4-Acetamidobutanoate + NADH + H+ (R05050, EC 1.2.1.3). Catalysed by aldehyde dehydrogenase (NAD+): VDAG_01179, VDAG_02013, VDAG_06372, VDAG_07327, VDAG_08802, VDAG_09789.
(4) 4-Acetamidobutanoate <=> 4-Aminobutanoate. Reaction R01987. No gene is listed for this step.

Phosphatidylcholine (PC) biosynthesis, choline => PC (module M00090, partly present):
(1) Choline <=> Choline phosphate. ATP + Choline <=> ADP + Choline phosphate (R01021, EC 2.7.1.32). Catalysed by choline kinase: VDAG_01726.
(2) Choline phosphate <=> CDP-choline. CTP + Choline phosphate <=> Diphosphate + CDP-choline (R01890, EC 2.7.7.15). Catalysed by choline-phosphate cytidylyltransferase: VDAG_00054.
(3) CDP-choline <=> Phosphatidylcholine. Reaction R01321. No gene is listed for this step.

UDP-L-Rha biosynthesis, UDP-Glc => UDP-L-Rha (module M01021, partly present):
(1) UDP-glucose <=> UDP-4-dehydro-6-deoxy-D-glucose. Reaction R00293. No gene is listed for this step.
(2) UDP-4-dehydro-6-deoxy-D-glucose <=> UDP-4-keto-rhamnose (R08704, EC 1.1.1.-, 5.1.3.-). Catalysed by 3,5-epimerase/4-reductase: VDAG_06010.
(3) UDP-4-keto-rhamnose <=> UDP-L-rhamnose. UDP-4-keto-rhamnose + NADPH + H+ <=> UDP-L-rhamnose + NADP+ (R08705, EC 1.1.1.-). Catalysed by 3,5-epimerase/4-reductase: VDAG_06010.

Further reactions:
(25R)-3alpha,7alpha,12alpha-Trihydroxy-5beta-cholestan-26-oyl-CoA <=> (25S)-3alpha,7alpha,12alpha-Trihydroxy-5beta-cholestan-26-oyl-CoA (R08734, EC 5.1.99.4). Catalysed by alpha-methylacyl-CoA racemase: VDAG_01287.
3alpha,7alpha,12alpha-Trihydroxy-5beta-24-oxocholestanoyl-CoA <=> Choloyl-CoA. Propanoyl-CoA + Choloyl-CoA <=> CoA + 3alpha,7alpha,12alpha-Trihydroxy-5beta-24-oxocholestanoyl-CoA (R03719, EC 2.3.1.176). Catalysed by sterol carrier protein 2: VDAG_07544.
(25R)-3alpha,7alpha-Dihydroxy-5beta-cholestanoyl-CoA <=> (25S)-3alpha,7alpha-Dihydroxy-5beta-cholestanoyl-CoA (R08739, EC 5.1.99.4). Catalysed by alpha-methylacyl-CoA racemase: VDAG_01287.
3alpha,7alpha-Dihydroxy-5beta-24-oxocholestanoyl-CoA <=> Chenodeoxycholoyl-CoA. Propanoyl-CoA + Chenodeoxycholoyl-CoA <=> CoA + 3alpha,7alpha-Dihydroxy-5beta-24-oxocholestanoyl-CoA (R04811, EC 2.3.1.176). Catalysed by sterol carrier protein 2: VDAG_07544.
trans-Hex-2-enoyl-CoA <=> Hexanoyl-CoA. trans-Hex-2-enoyl-CoA + NADPH + H+ <=> Hexanoyl-CoA + NADP+ (R06985, EC 1.3.1.38). Catalysed by mitochondrial enoyl-[acyl-carrier protein] reductase / trans-2-enoyl-CoA reductase: VDAG_01873.
trans-Oct-2-enoyl-CoA <=> Octanoyl-CoA. Octanoyl-CoA + NADP+ <=> trans-Oct-2-enoyl-CoA + NADPH + H+ (R03776, EC 1.3.1.38). Catalysed by mitochondrial enoyl-[acyl-carrier protein] reductase / trans-2-enoyl-CoA reductase: VDAG_01873.
trans-Dec-2-enoyl-CoA <=> Decanoyl-CoA. Decanoyl-CoA + NADP+ <=> trans-Dec-2-enoyl-CoA + NADPH + H+ (R04753, EC 1.3.1.38). Catalysed by mitochondrial enoyl-[acyl-carrier protein] reductase / trans-2-enoyl-CoA reductase: VDAG_01873.
2-trans-Dodecenoyl-CoA <=> Lauroyl-CoA. Lauroyl-CoA + NADP+ <=> 2-trans-Dodecenoyl-CoA + NADPH + H+ (R03856, EC 1.3.1.38). Catalysed by mitochondrial enoyl-[acyl-carrier protein] reductase / trans-2-enoyl-CoA reductase: VDAG_01873.
trans-Tetradec-2-enoyl-CoA <=> Tetradecanoyl-CoA. Tetradecanoyl-CoA + NADP+ <=> trans-Tetradec-2-enoyl-CoA + NADPH + H+ (R03989, EC 1.3.1.38). Catalysed by mitochondrial enoyl-[acyl-carrier protein] reductase / trans-2-enoyl-CoA reductase: VDAG_01873.
trans-Hexadec-2-enoyl-CoA <=> Palmitoyl-CoA. Palmitoyl-CoA + NADP+ <=> trans-Hexadec-2-enoyl-CoA + NADPH + H+ (R01278, EC 1.3.1.38). Catalysed by mitochondrial enoyl-[acyl-carrier protein] reductase / trans-2-enoyl-CoA reductase: VDAG_01873.
Cycloartenol <=> 24-Methylidenecycloartanol. Cycloartenol + S-Adenosyl-L-methionine <=> 24-Methylidenecycloartanol + S-Adenosyl-L-homocysteine (R07481, EC 2.1.1.41). Catalysed by sterol 24-C-methyltransferase: VDAG_01643, VDAG_06572.
Obtusifoliol <=> 4alpha-Methyl-5alpha-ergosta-8,14,24(28)-trien-3beta-ol. Obtusifoliol + 3 [Reduced NADPH---hemoprotein reductase] + 3 Oxygen <=> 4alpha-Methyl-5alpha-ergosta-8,14,24(28)-trien-3beta-ol + Formate + 3 [Oxidized NADPH---hemoprotein reductase] + 4 H2O (R05731, EC 1.14.14.154). Catalysed by sterol 14alpha-demethylase: VDAG_04380.
4alpha-Methyl-5alpha-ergosta-8,14,24(28)-trien-3beta-ol <=> 4alpha-Methylfecosterol. 4alpha-Methyl-5alpha-ergosta-8,14,24(28)-trien-3beta-ol + NADPH + H+ <=> 4alpha-Methylfecosterol + NADP+ (R07483, EC 1.3.1.70). Catalysed by Delta14-sterol reductase: VDAG_09749.
4alpha-Methylfecosterol <=> 24-Methylenelophenol (R07484, EC 5.3.3.5). Catalysed by cholestenol Delta-isomerase: VDAG_03817, VDAG_05867.
Delta7-Avenasterol <=> 5-Dehydroavenasterol. Delta7-Avenasterol + 2 Ferrocytochrome b5 + Oxygen + 2 H+ <=> 5-Dehydroavenasterol + 2 Ferricytochrome b5 + 2 H2O (R07486, EC 1.14.19.20). Catalysed by Delta7-sterol 5-desaturase: VDAG_00248, VDAG_06314.
5-Dehydroavenasterol <=> Isofucosterol (R07487, EC 1.3.1.21). Catalysed by 7-dehydrocholesterol reductase: VDAG_07075.
Isofucosterol <=> beta-Sitosterol. Isofucosterol + NADPH + H+ <=> beta-Sitosterol + NADP+ (R07488, EC 1.3.1.-). Catalysed by Delta24-sterol reductase: VDAG_07125.
5-Dehydroepisterol <=> 24-Methylenecholesterol (R07492, EC 1.3.1.21). Catalysed by 7-dehydrocholesterol reductase: VDAG_07075.
24-Methylenecholesterol <=> Campesterol. 24-Methylenecholesterol + NADPH + H+ <=> Campesterol + NADP+ (R07493, EC 1.3.1.-). Catalysed by Delta24-sterol reductase: VDAG_07125.
3-Oxopropanoate <=> 3-Hydroxypropanoate. 3-Hydroxypropanoate + NADP+ <=> 3-Oxopropanoate + NADPH + H+ (R09289, EC 1.1.1.-). Catalysed by 3-hydroxy acid dehydrogenase / malonic semialdehyde reductase: VDAG_00393, VDAG_01703.
(3S)-Citramalyl-CoA <=> Acetyl-CoA + Pyruvate (R00237, EC 4.1.3.25). Catalysed by (S)-citramalyl-CoA lyase: VDAG_03255.
3-Oxo-OPC8-CoA <=> OPC6-CoA. OPC6-CoA + Acetyl-CoA <=> CoA + 3-Oxo-OPC8-CoA (R07891, EC 2.3.1.16). Catalysed by acetyl-CoA acyltransferase 1: VDAG_01631, VDAG_04957, VDAG_08146, VDAG_08250, VDAG_09090.
3-Oxo-OPC6-CoA <=> OPC4-CoA. OPC4-CoA + Acetyl-CoA <=> CoA + 3-Oxo-OPC6-CoA (R07895, EC 2.3.1.16). Catalysed by acetyl-CoA acyltransferase 1: VDAG_01631, VDAG_04957, VDAG_08146, VDAG_08250, VDAG_09090.
3-Oxo-OPC4-CoA <=> (+)-7-Isojasmonic acid CoA. (+)-7-Isojasmonic acid CoA + Acetyl-CoA <=> CoA + 3-Oxo-OPC4-CoA (R07899, EC 2.3.1.16). Catalysed by acetyl-CoA acyltransferase 1: VDAG_01631, VDAG_04957, VDAG_08146, VDAG_08250, VDAG_09090.
L-Phenylalanine <=> trans-Cinnamate. L-Phenylalanine <=> trans-Cinnamate + Ammonia (R00697, EC 4.3.1.24). Catalysed by phenylalanine ammonia-lyase: VDAG_05831, VDAG_10058.
4-Coumarate <=> p-Coumaroyl-CoA. ATP + 4-Coumarate + CoA <=> AMP + Diphosphate + p-Coumaroyl-CoA (R01616, EC 6.2.1.12). Catalysed by 4-coumarate--CoA ligase: VDAG_01176, VDAG_03390, VDAG_08662.
Pyruvate <=> Oxaloacetate. ATP + Pyruvate + HCO3- <=> ADP + Orthophosphate + Oxaloacetate (R00344, EC 6.4.1.1). Catalysed by pyruvate carboxylase: VDAG_10351.
Citrate <=> Acetyl-CoA. ATP + Citrate + CoA <=> ADP + Orthophosphate + Acetyl-CoA + Oxaloacetate (R00352, EC 2.3.3.8). Catalysed by ATP citrate (pro-S)-lyase: VDAG_06972, VDAG_06973.
Norsolorinic acid <=> (1'S)-Averantin. (1'S)-Averantin + NADP+ <=> Norsolorinic acid + NADPH + H+ (R10309, EC 1.1.1.349). Catalysed by norsolorinic acid ketoreductase: VDAG_03485.
2-Oxoglutarate <=> L-Glutamate. L-Glutamate + NADP+ + H2O <=> 2-Oxoglutarate + Ammonia + NADPH + H+ (R00248, EC 1.4.1.4). Catalysed by glutamate dehydrogenase (NADP+): VDAG_08339.
Dolichyl phosphate D-mannose + [Protein]-L-serine <=> (Man)1 (Ser/Thr)1. Dolichyl phosphate D-mannose + [Protein]-L-serine <=> Dolichyl phosphate + G13027 (R07620, EC 2.4.1.109). Catalysed by dolichyl-phosphate-mannose-protein mannosyltransferase: VDAG_03147, VDAG_03930, VDAG_04947.
5-Oxopentanoate <=> Glutarate. 5-Oxopentanoate + NAD+ + H2O <=> Glutarate + NADH + H+ (R02401, EC 1.2.1.20). Catalysed by succinate-semialdehyde dehydrogenase / glutarate-semialdehyde dehydrogenase: VDAG_03345, VDAG_04572, VDAG_04672, VDAG_06863.
Glutaryl-CoA <=> Crotonoyl-CoA. Glutaryl-CoA + Electron-transferring flavoprotein <=> Crotonoyl-CoA + Reduced electron-transferring flavoprotein + CO2 (R02488, EC 1.3.8.6). Catalysed by glutaryl-CoA dehydrogenase: VDAG_09932.
L-Serine <=> Hydroxypyruvate. L-Serine + Glyoxylate <=> Hydroxypyruvate + Glycine (R00588, EC 2.6.1.45). Catalysed by alanine-glyoxylate transaminase / serine-glyoxylate transaminase / serine-pyruvate transaminase: VDAG_10001.
Hydroxypyruvate <=> D-Glycerate. D-Glycerate + NAD+ <=> Hydroxypyruvate + NADH + H+ (R01388, EC 1.1.1.26). Catalysed by glyoxylate reductase: VDAG_07815.
D-Glycerate <=> 2-Phospho-D-glycerate. D-Glycerate + ATP <=> 2-Phospho-D-glycerate + ADP (R08572, EC 2.7.1.165). Catalysed by glycerate 2-kinase: VDAG_08238.
Glyoxylate + L-Glutamate <=> 2-Oxoglutarate + Glycine. Glycine + 2-Oxoglutarate <=> Glyoxylate + L-Glutamate (R00372, EC 2.6.1.44). Catalysed by alanine-glyoxylate transaminase / serine-glyoxylate transaminase / serine-pyruvate transaminase: VDAG_10001.
Glyoxylate <=> Glycine. L-Alanine + Glyoxylate <=> Pyruvate + Glycine (R00369, EC 2.6.1.44). Catalysed by alanine-glyoxylate transaminase / serine-glyoxylate transaminase / serine-pyruvate transaminase: VDAG_10001.
Malonyl-[acp] methyl ester <=> 3-Ketoglutaryl-[acp] methyl ester. Malonyl-[acp] methyl ester + Malonyl-[acyl-carrier protein] <=> 3-Ketoglutaryl-[acp] methyl ester + CO2 + Acyl-carrier protein (R10115, EC 2.3.1.179). Catalysed by 3-oxoacyl-[acyl-carrier-protein] synthase II: VDAG_06409.
3-Ketoglutaryl-[acp] methyl ester <=> 3-Hydroxyglutaryl-[acp] methyl ester. 3-Ketoglutaryl-[acp] methyl ester + NADPH + H+ <=> 3-Hydroxyglutaryl-[acp] methyl ester + NADP+ (R10116, EC 1.1.1.100). Catalysed by 3-oxoacyl-[acyl-carrier protein] reductase: VDAG_00183, VDAG_01146, VDAG_03451, VDAG_07401, VDAG_07542.
Glutaryl-[acp] methyl ester <=> 3-Ketopimeloyl-[acp] methyl ester. Glutaryl-[acp] methyl ester + Malonyl-[acyl-carrier protein] <=> 3-Ketopimeloyl-[acp] methyl ester + CO2 + Acyl-carrier protein (R10119, EC 2.3.1.179). Catalysed by 3-oxoacyl-[acyl-carrier-protein] synthase II: VDAG_06409.
3-Ketopimeloyl-[acp] methyl ester <=> 3-Hydroxypimeloyl-[acp] methyl ester. 3-Ketopimeloyl-[acp] methyl ester + NADPH + H+ <=> 3-Hydroxypimeloyl-[acp] methyl ester + NADP+ (R10120, EC 1.1.1.100). Catalysed by 3-oxoacyl-[acyl-carrier protein] reductase: VDAG_00183, VDAG_01146, VDAG_03451, VDAG_07401, VDAG_07542.
L-Xylulose <=> Xylitol. Xylitol + NADP+ <=> L-Xylulose + NADPH + H+ (R01904, EC 1.1.1.10). Catalysed by L-xylulose reductase: VDAG_00210.
Xylitol <=> D-Xylulose. Xylitol + NAD+ <=> D-Xylulose + NADH + H+ (R01896, EC 1.1.1.14, 1.1.1.9). Catalysed by L-iditol 2-dehydrogenase: VDAG_00549, VDAG_04952, VDAG_06079; D-xylulose reductase: VDAG_06181.
D-Xylulose <=> D-Xylulose 5-phosphate. ATP + D-Xylulose <=> ADP + D-Xylulose 5-phosphate (R01639, EC 2.7.1.17). Catalysed by xylulokinase: VDAG_05815.
5-Carboxy-2-pentenoyl-CoA <=> (3S)-3-Hydroxyadipyl-CoA. 5-Carboxy-2-pentenoyl-CoA + H2O <=> (3S)-3-Hydroxyadipyl-CoA (R06942, EC 4.2.1.17). Catalysed by enoyl-CoA hydratase: VDAG_02910, VDAG_03757, VDAG_07710.
(3S)-3-Hydroxyadipyl-CoA <=> 3-Oxoadipyl-CoA. (3S)-3-Hydroxyadipyl-CoA + NAD+ <=> 3-Oxoadipyl-CoA + NADH + H+ (R06941, EC 1.1.1.157). Catalysed by 3-hydroxybutyryl-CoA dehydrogenase: VDAG_08517.
Oxaloacetate + Propanoyl-CoA <=> 2-Methylcitrate. 2-Methylcitrate + CoA <=> Propanoyl-CoA + Oxaloacetate + H2O (R00931, EC 2.3.3.5). Catalysed by 2-methylcitrate synthase: VDAG_02769.
2-Methylcitrate <=> (Z)-But-2-ene-1,2,3-tricarboxylate. 2-Methylcitrate <=> (Z)-But-2-ene-1,2,3-tricarboxylate + H2O (R04424, EC 4.2.1.79). Catalysed by 2-methylcitrate dehydratase: VDAG_00310.
(2S,3R)-3-Hydroxybutane-1,2,3-tricarboxylate <=> Succinate. (2S,3R)-3-Hydroxybutane-1,2,3-tricarboxylate <=> Pyruvate + Succinate (R00409, EC 4.1.3.30). Catalysed by isocitrate/methylisocitrate lyase: VDAG_02768.
D-Fructose 6-phosphate <=> D-Mannose 6-phosphate. D-Mannose 6-phosphate <=> D-Fructose 6-phosphate (R00772, EC 5.3.1.8). Catalysed by mannose-6-phosphate isomerase: VDAG_02608, VDAG_08069.
Oxaloacetate <=> L-Aspartate. L-Aspartate + 2-Oxoglutarate <=> Oxaloacetate + L-Glutamate (R00355, EC 2.6.1.1). Catalysed by aspartate aminotransferase, cytoplasmic: VDAG_10169; aspartate aminotransferase, mitochondrial: VDAG_01258.
Pyruvate <=> L-Alanine. L-Alanine + 2-Oxoglutarate <=> Pyruvate + L-Glutamate (R00258, EC 2.6.1.2). Catalysed by alanine transaminase: VDAG_05538.
(6Z,9Z,12Z,15Z,18Z,21Z)-3-Oxotetracosahexaenoyl-CoA => (4Z,7Z,10Z,13Z,16Z,19Z)-Docosahexaenoyl-CoA. (4Z,7Z,10Z,13Z,16Z,19Z)-Docosahexaenoyl-CoA + Acetyl-CoA <=> CoA + (6Z,9Z,12Z,15Z,18Z,21Z)-3-Oxotetracosahexaenoyl-CoA (R07937, EC 2.3.1.16, 2.3.1.176). Catalysed by acetyl-CoA acyltransferase 1: VDAG_01631, VDAG_04957, VDAG_08146, VDAG_08250, VDAG_09090; sterol carrier protein 2: VDAG_07544.
(6Z,9Z,12Z,15Z,18Z)-3-Oxotetracosapentaenoyl-CoA => (4Z,7Z,10Z,13Z,16Z)-Docosapentaenoyl-CoA. (4Z,7Z,10Z,13Z,16Z)-Docosapentaenoyl-CoA + Acetyl-CoA <=> CoA + (6Z,9Z,12Z,15Z,18Z)-3-Oxotetracosapentaenoyl-CoA (R07953, EC 2.3.1.16, 2.3.1.176). Catalysed by acetyl-CoA acyltransferase 1: VDAG_01631, VDAG_04957, VDAG_08146, VDAG_08250, VDAG_09090; sterol carrier protein 2: VDAG_07544.
N-Acetyl-L-citrulline <=> L-Citrulline. N-Acetyl-L-citrulline + H2O <=> Acetate + L-Citrulline (R09107, EC 3.5.1.16). Catalysed by acetylornithine deacetylase: VDAG_02948.
Acetate <=> Acetyl phosphate. ATP + Acetate <=> ADP + Acetyl phosphate (R00315, EC 2.7.2.1). Catalysed by acetate kinase: VDAG_08830.
2-Oxo-3-hydroxy-4-phosphobutanoate <=> O-Phospho-4-hydroxy-L-threonine. O-Phospho-4-hydroxy-L-threonine + 2-Oxoglutarate <=> 2-Oxo-3-hydroxy-4-phosphobutanoate + L-Glutamate (R05085, EC 2.6.1.52). Catalysed by phosphoserine aminotransferase: VDAG_08382.
Pyridoxine phosphate <=> Pyridoxal phosphate. Pyridoxine phosphate + Oxygen <=> Hydrogen peroxide + Pyridoxal phosphate (R00278, EC 1.4.3.5). Catalysed by pyridoxamine 5'-phosphate oxidase: VDAG_00478, VDAG_08013.
D-Galactonate <=> 2-Dehydro-3-deoxy-D-galactonate. D-Galactonate <=> 2-Dehydro-3-deoxy-D-galactonate + H2O (R03033, EC 4.2.1.6). Catalysed by galactonate dehydratase: VDAG_09652.
2-trans,6-trans-Farnesal <=> Farnesoic acid. 2-trans,6-trans-Farnesal + NAD+ + H2O <=> Farnesoic acid + NADH + H+ (R08146, EC 1.2.1.3). Catalysed by aldehyde dehydrogenase (NAD+): VDAG_01179, VDAG_02013, VDAG_06372, VDAG_07327, VDAG_08802, VDAG_09789.
L-Threonine <=> 2-Oxobutanoate. L-Threonine <=> 2-Oxobutanoate + Ammonia (R00996, EC 4.3.1.19). Catalysed by threonine dehydratase: VDAG_01152, VDAG_08601; L-serine/L-threonine ammonia-lyase: VDAG_09751, VDAG_09970.
(Gal)1 (GlcNAc)2 (S)1 <=> (Gal)1 (GlcNAc)1 (S)1. G13074 + H2O <=> G01391 + N-Acetyl-D-glucosamine (R07809, EC 3.2.1.52). Catalysed by hexosaminidase: VDAG_02086, VDAG_04484, VDAG_08566.
(Gal)1 (GlcNAc)2 (S)2 <=> (Gal)1 (GlcNAc)1 (S)1. G13073 + H2O <=> G01391 + N-Acetyl-D-glucosamine 6-sulfate (R07810, EC 3.2.1.52). Catalysed by hexosaminidase: VDAG_02086, VDAG_04484, VDAG_08566.
L-Cystathionine <=> L-Cysteine. L-Cystathionine + H2O <=> L-Cysteine + Ammonia + 2-Oxobutanoate (R01001, EC 4.4.1.1). Catalysed by cystathionine gamma-lyase: VDAG_03307.
Ammonia <=> L-Glutamine. ATP + L-Glutamate + Ammonia <=> ADP + Orthophosphate + L-Glutamine (R00253, EC 6.3.1.2). Catalysed by glutamine synthetase: VDAG_00089, VDAG_02766, VDAG_05884.
(2R)-3-Sulfolactate <=> 3-Sulfopyruvate. (2R)-3-Sulfolactate + NAD+ <=> 3-Sulfopyruvate + NADH + H+ (R07136, EC 1.1.1.37). Catalysed by malate dehydrogenase: VDAG_06317, VDAG_08259.
(GlcNAc)2 (Man)5 (Asn)1 => (GlcNAc)2 (Man)9 (Asn)1. GDP-D-mannose + G10694 <=> GDP + G01813 (R08599, EC 2.4.1.232). Catalysed by alpha 1,6-mannosyltransferase: VDAG_02820.
8-Amino-7-(carboxyamino)nonanoate <=> Dethiobiotin. 8-Amino-7-(carboxyamino)nonanoate + ATP <=> Dethiobiotin + ADP + Orthophosphate (R12934, EC 6.3.3.3). Catalysed by bifunctional dethiobiotin synthetase / spermidine---8-amino-7-oxononanoate transaminase: VDAG_09354.
N-Acetyl-alpha-D-galactosamine 1-phosphate <=> UDP-N-acetyl-D-galactosamine. UTP + N-Acetyl-alpha-D-galactosamine 1-phosphate <=> Diphosphate + UDP-N-acetyl-D-galactosamine (R10183, EC 2.7.7.83). Catalysed by UDP-N-acetylglucosamine/UDP-N-acetylgalactosamine diphosphorylase: VDAG_06880.
Lycopene <=> gamma-Carotene (R05341, EC 5.5.1.19). Catalysed by 15-cis-phytoene synthase / lycopene beta-cyclase: VDAG_00319.
Testosterone <=> Dihydrotestosterone. Dihydrotestosterone + NADP+ <=> Testosterone + NADPH + H+ (R02497, EC 1.3.1.22). Catalysed by 3-oxo-5-alpha-steroid 4-dehydrogenase 3 / polyprenol reductase: VDAG_06434.
1D-myo-Inositol 3-phosphate <=> myo-Inositol. 1D-myo-Inositol 3-phosphate + H2O <=> myo-Inositol + Orthophosphate (R01187, EC 3.1.3.25). Catalysed by myo-inositol-1(or 4)-monophosphatase: VDAG_00571, VDAG_08172.
L-Tyrosine <=> 3,4-Dihydroxy-L-phenylalanine. L-Tyrosine + Oxygen <=> 3,4-Dihydroxy-L-phenylalanine + H2O (R00731, EC 1.14.18.1). Catalysed by tyrosinase: VDAG_03034, VDAG_04798, VDAG_05971, VDAG_07137, VDAG_09765, VDAG_10051, VDAG_10407.
(S)-Malate <=> Pyruvate + CO2. (S)-Malate + NADP+ <=> Pyruvate + CO2 + NADPH + H+ (R00216, EC 1.1.1.40). Catalysed by malate dehydrogenase (oxaloacetate-decarboxylating)(NADP+): VDAG_01323.
D-erythro-3-Methylmalate <=> 2-Oxobutanoate. 2-Oxobutanoate + CO2 + NADH + H+ <=> D-erythro-3-Methylmalate + NAD+ (R00994, EC 1.1.1.85). Catalysed by 3-isopropylmalate dehydrogenase: VDAG_05325, VDAG_06467.
[Lipoyl-carrier protein E2]-N6-octanoyl-L-lysine <=> Enzyme N6-(dihydrolipoyl)lysine. [Lipoyl-carrier protein E2]-N6-octanoyl-L-lysine + [Fe-S] cluster scaffold protein carrying a [4Fe-4S]2+ cluster + 2 S-Adenosyl-L-methionine + 2 Reduced [2Fe-2S] ferredoxin + 8 H+ <=> Enzyme N6-(dihydrolipoyl)lysine + [Fe-S] cluster scaffold protein + 2 Hydrogen sulfide + 4 Fe2+ + 2 L-Methionine + 2 5'-Deoxyadenosine + 2 Oxidized [2Fe-2S] ferredoxin (R12423, EC 2.8.1.8). Catalysed by lipoyl synthase: VDAG_02815.
2,5-Dioxopentanoate <=> 2-Oxoglutarate. 2,5-Dioxopentanoate + NADP+ + H2O <=> 2-Oxoglutarate + NADPH + H+ (R00264, EC 1.2.1.3). Catalysed by aldehyde dehydrogenase (NAD+): VDAG_01179, VDAG_02013, VDAG_06372, VDAG_07327, VDAG_08802, VDAG_09789.
Guanine <=> Xanthine. Guanine + H2O <=> Xanthine + Ammonia (R01676, EC 3.5.4.3). Catalysed by guanine deaminase: VDAG_00630, VDAG_06182.
4-Amino-5-hydroxymethyl-2-methylpyrimidine <=> 4-Amino-2-methyl-5-(phosphooxymethyl)pyrimidine. ATP + 4-Amino-5-hydroxymethyl-2-methylpyrimidine <=> ADP + 4-Amino-2-methyl-5-(phosphooxymethyl)pyrimidine (R03471, EC 2.7.1.49). Catalysed by hydroxymethylpyrimidine/phosphomethylpyrimidine kinase / thiaminase: VDAG_05690.
gamma-Carotene <=> beta-Carotene (R03824, EC 5.5.1.19). Catalysed by 15-cis-phytoene synthase / lycopene beta-cyclase: VDAG_00319.
Prephenate <=> 3-(4-Hydroxyphenyl)pyruvate. Prephenate + NADP+ <=> 3-(4-Hydroxyphenyl)pyruvate + CO2 + NADPH + H+ (R01730, EC 1.3.1.13). Catalysed by prephenate dehydrogenase (NADP+): VDAG_05675.
1D-myo-Inositol 1,3,4,6-tetrakisphosphate <=> 1D-myo-Inositol 1,3,4,5,6-pentakisphosphate. ATP + 1D-myo-Inositol 1,3,4,6-tetrakisphosphate <=> ADP + 1D-myo-Inositol 1,3,4,5,6-pentakisphosphate (R03478, EC 2.7.1.140). Catalysed by inositol-polyphosphate multikinase: VDAG_07986.
1D-myo-Inositol 1,3,4,5,6-pentakisphosphate <=> Phytic acid. Phytic acid + ADP <=> 1D-myo-Inositol 1,3,4,5,6-pentakisphosphate + ATP (R05202, EC 2.7.1.158). Catalysed by inositol-pentakisphosphate 2-kinase: VDAG_06578.
L-Arogenate <=> L-Phenylalanine. L-Arogenate <=> L-Phenylalanine + H2O + CO2 (R00691, EC 4.2.1.51). Catalysed by prephenate dehydratase: VDAG_05826.
L-Glutamate 5-semialdehyde <=> L-Glutamate. L-Glutamate 5-semialdehyde + NADP+ + H2O <=> L-Glutamate + NADPH + H+ (R13148, EC 1.2.1.88). Catalysed by 1-pyrroline-5-carboxylate dehydrogenase: VDAG_03218.
myo-Inositol <=> D-Glucuronate. myo-Inositol + Oxygen <=> D-Glucuronate + H2O (R01184, EC 1.13.99.1). Catalysed by inositol oxygenase: VDAG_08167.
O-Acetyl-L-serine + Hydrogen sulfide <=> L-Cysteine. O-Acetyl-L-serine + Hydrogen sulfide <=> L-Cysteine + Acetate (R00897, EC 2.5.1.47). Catalysed by cysteine synthase: VDAG_00935, VDAG_03754; O-acetylhomoserine/O-acetylserine sulfhydrylase: VDAG_03939, VDAG_09297.
